Parabacteroides merdae ATCC 43184 (medlocklab/iterative_pfba): Fatty acid biosynthesis
Organism: Parabacteroides merdae ATCC 43184
21 reactions and 12 genes.
The model file names no subsystems; reactions are grouped by the subsystem or pathway that their identifiers have in BiGG, VMH, KEGG or MetaCyc, so a group may be only a fragment of its pathway.

- NADH + 2 H+ + (2E)-Dodecenoyl-[acp] -> NAD + Dodecanoyl-ACP in the cytosol. Dodecanoyl-[acyl-carrier protein]:malonyl-CoA C-acyltransferase(decarboxylating, oxoacyl- and enoyl-reducing) (EC 1.3.1.9, 2.3.1.86), encoded by 411477_._4_._peg_._73.
- Dodecanoyl-ACP + Malonyl-acyl-carrierprotein- -> CO2 + 3-oxotetradecanoyl-acp + ACP in the cytosol. dodecanoyl-[acyl-carrier-protein]:malonyl-[acyl-carrier-protein] C-acyltransferase (decarboxylating) (EC 2.3.1.179, 2.3.1.180, 2.3.1.41), encoded by ((411477_._4_._peg_._3284 or 411477_._4_._peg_._593) and 411477_._4_._peg_._2739) or 411477_._4_._peg_._712.
- CoA + H+ + hexadecanoyl-acp <-> Palmitoyl-CoA + ACP in the cytosol. [Acyl-carrier-protein] acetyltransferase, encoded by 411477_._4_._peg_._2488.
- H+ + Malonyl-CoA + ACP <-> CoA + Malonyl-acyl-carrierprotein- in the cytosol. Malonyl-CoA:[acyl-carrier-protein] S-malonyltransferase (EC 2.3.1.39, 2.3.1.85, 2.3.1.86), encoded by 411477_._4_._peg_._2488.
- Butyryl-ACP + Malonyl-acyl-carrierprotein- -> CO2 + 3-Oxohexanoyl-[acp] + ACP in the cytosol. butyryl-[acyl-carrier protein]:malonyl-[acyl-carrier-protein] C-acyltransferase (decarboxylating) (EC 2.3.1.179, 2.3.1.180, 2.3.1.41), encoded by ((411477_._4_._peg_._3284 or 411477_._4_._peg_._593) and 411477_._4_._peg_._2739) or 411477_._4_._peg_._712.
- Acetyl-CoA + ACP <-> CoA + Acetyl-ACP in the cytosol. acetyl-CoA:[acyl-carrier-protein] S-acetyltransferase (EC 2.3.1.179, 2.3.1.180, 2.3.1.38), encoded by (411477_._4_._peg_._3284 or 411477_._4_._peg_._593) and 411477_._4_._peg_._2739.
- Malonyl-acyl-carrierprotein- + Acetyl-ACP -> CO2 + Acetoacetyl-ACP + ACP in the cytosol. Acyl-[acyl-carrier-protein]:malonyl-[acyl-carrier-protein] C-acyltransferase (decarboxylating) (EC 2.3.1.179, 2.3.1.180, 2.3.1.41), encoded by ((411477_._4_._peg_._3284 or 411477_._4_._peg_._593) and 411477_._4_._peg_._2739) or 411477_._4_._peg_._712.
- H+ + Hexanoyl-ACP + Malonyl-acyl-carrierprotein- -> CO2 + 3-oxooctanoyl-acp + ACP in the cytosol. hexanoyl-[acyl-carrier protein]:malonyl-[acyl-carrier-protein] C-acyltransferase (decarboxylating) (EC 2.3.1.179, 2.3.1.180, 2.3.1.41), encoded by ((411477_._4_._peg_._3284 or 411477_._4_._peg_._593) and 411477_._4_._peg_._2739) or 411477_._4_._peg_._712.
- Decanoyl-ACP + Malonyl-acyl-carrierprotein- -> CO2 + 3-oxododecanoyl-acp + ACP in the cytosol. Decanoyl-[acyl-carrier protein]:malonyl-[acyl-carrier-protein] C-acyltransferase (decarboxylating) (EC 2.3.1.179, 2.3.1.180, 2.3.1.41), encoded by ((411477_._4_._peg_._3284 or 411477_._4_._peg_._593) and 411477_._4_._peg_._2739) or 411477_._4_._peg_._712.
- Myristoyl-ACP + Malonyl-acyl-carrierprotein- -> CO2 + 3-oxohexadecanoyl-acp + ACP in the cytosol. Tetradecanoyl-[acyl-carrier protein]:malonyl-[acyl-carrier-protein] C-acyltransferase (decarboxylating) (EC 2.3.1.179, 2.3.1.180, 2.3.1.41), encoded by ((411477_._4_._peg_._3284 or 411477_._4_._peg_._593) and 411477_._4_._peg_._2739) or 411477_._4_._peg_._712.
- Octanoyl-ACP + Malonyl-acyl-carrierprotein- -> CO2 + 3-oxodecanoyl-acp + ACP in the cytosol. Octanoyl-[acyl-carrier protein]:malonyl-[acyl-carrier-protein] C-acyltransferase (decarboxylating) (EC 2.3.1.179, 2.3.1.180, 2.3.1.41), encoded by ((411477_._4_._peg_._3284 or 411477_._4_._peg_._593) and 411477_._4_._peg_._2739) or 411477_._4_._peg_._712.
- NADH + 2 H+ + (2E)-Decenoyl-[acp] -> NAD + Decanoyl-ACP in the cytosol. Decanoyl-[acyl-carrier protein]:malonyl-CoA C-acyltransferase(decarboxylating, oxoacyl- and enoyl-reducing) (EC 1.3.1.9, 2.3.1.86), encoded by 411477_._4_._peg_._73.
- NADH + 2 H+ + But-2-enoyl-[acyl-carrier protein] -> NAD + Butyryl-ACP in the cytosol. Butyryl-[acyl-carrier protein]:malonyl-CoA C-acyltransferase(decarboxylating, oxoacyl- and enoyl-reducing) (EC 1.3.1.9, 2.3.1.86), encoded by 411477_._4_._peg_._73.
- NADH + H+ + (2E)-Octadecenoyl-[acp] <-> NAD + Stearoyl-[acyl-carrier protein] in the cytosol. rxn07579 (EC 1.3.1.-, 1.3.1.9), encoded by 411477_._4_._peg_._73.
- NADH + H+ + (2E)-Octenoyl-[acp] -> NAD + Octanoyl-ACP in the cytosol. Octanoyl-[acyl-carrier protein]:malonyl-CoA C-acyltransferase(decarboxylating, oxoacyl- and enoyl-reducing) (EC 1.3.1.9, 2.3.1.86), encoded by 411477_._4_._peg_._73.
- ATP + CoA + Palmitate -> PPi + AMP + H+ + Palmitoyl-CoA in the cytosol. Palmitate:CoA ligase (AMP-forming) (EC 6.2.1.3), encoded by 411477_._4_._peg_._1516 or 411477_._4_._peg_._1929 or 411477_._4_._peg_._2563 or 411477_._4_._peg_._955 or 411477_._4_._peg_._993.
- ATP + Acetyl-CoA + H2CO3 <-> ADP + Phosphate + H+ + Malonyl-CoA in the cytosol. Acetyl-CoA:carbon-dioxide ligase (ADP-forming) (EC 6.4.1.2), encoded by 411477_._4_._peg_._28.
- NADH + H+ + (2E)-Hexadecenoyl-[acp] -> NAD + hexadecanoyl-acp in the cytosol. Hexadecanoyl-[acyl-carrier protein]:malonyl-CoA C-acyltransferase(decarboxylating, oxoacyl- and enoyl-reducing) (EC 1.3.1.9, 2.3.1.86), encoded by 411477_._4_._peg_._73.
- NAD + Myristoyl-ACP <-> NADH + 2 H+ + (2E)-Tetradecenoyl-[acp] in the cytosol. Tetradecanoyl-[acyl-carrier protein]:malonyl-CoA C-acyltransferase(decarboxylating, oxoacyl- and enoyl-reducing) (EC 1.3.1.9, 2.3.1.86), encoded by 411477_._4_._peg_._73.
- H2O + (2E)-Tetradecenoyl-[acp] -> HMA in the cytosol. (3R)-3-Hydroxypalmitoyl-[acyl-carrier-protein] hydro-lyase (EC 2.3.1.85, 2.3.1.86, 4.2.1.59), no gene assigned.
- NADH + H+ + (2E)-Hexenoyl-[acp] -> NAD + Hexanoyl-ACP in the cytosol. Hexanoyl-[acyl-carrier protein]:malonyl-CoA C-acyltransferase(decarboxylating, oxoacyl- and enoyl-reducing) (EC 1.3.1.9, 2.3.1.86), encoded by 411477_._4_._peg_._73.